One subsystem of AGORA2 Staphylococcus epidermidis NIH08001, a genome-scale metabolic model of Staphylococcus epidermidis NIH08001, version 2.01: 22 reactions and 16 genes.

- Acetyl-CoA + Butanoyl-CoA <-> 3-Oxohexanoyl-CoA + CoA in the cytosol. acetyl-CoA C-acyltransferase (butanoyl-CoA) (r) (EC 2.3.1.16), encoded by (HMPREF1390_RS05270 or HMPREF1390_RS05935) or (HMPREF1390_RS05270 or EQW00_RS10910 [WP_001832124.1] or HMPREF1390_RS05935).
- Acetyl-CoA + Hexanoyl-CoA (n-C6:0CoA) <-> 3-Oxooctanoyl-CoA + CoA in the cytosol. acetyl-CoA C-acyltransferase (hexanoyl-CoA) (r) (EC 2.3.1.16), encoded by HMPREF1390_RS05935 or HMPREF1390_RS05270.
- Acetyl-CoA + Octanoyl-CoA (n-C8:0CoA) <-> 3-Oxodecanoyl-CoA + CoA in the cytosol. acetyl-CoA C-acyltransferase (octanoyl-CoA) (r) (EC 2.3.1.16), encoded by HMPREF1390_RS05270 or HMPREF1390_RS05935.
- Acetyl-CoA + Decanoyl-CoA (n-C10:0CoA) <-> 3-Oxododecanoyl-CoA + CoA in the cytosol. acetyl-CoA C-acyltransferase (decanoyl-CoA) (r) (EC 2.3.1.16), encoded by HMPREF1390_RS05270 or HMPREF1390_RS05935.
- Acetyl-CoA + Dodecanoyl-CoA (n-C12:0CoA) <-> 3-Oxotetradecanoyl-CoA + CoA in the cytosol. acetyl-CoA C-acyltransferase (dodecanoyl-CoA) (r) (EC 2.3.1.16), encoded by HMPREF1390_RS05270 or HMPREF1390_RS05935.
- Acetyl-CoA + Tetradecanoyl-CoA (n-C14:0CoA) <-> 3-oxopalmitoyl-CoA(4-) + CoA in the cytosol. acetyl-CoA C-acyltransferase (tetradecanoyl-CoA) (r) (EC 2.3.1.16), encoded by HMPREF1390_RS05270 or HMPREF1390_RS05935.
- H2O + O-Acylcarnitine <-> R total + L-Carnitine + H+ in the cytosol. O-Acylcarnitine acylhydrolase, encoded by HMPREF1390_RS01420.
- Acetyl-CoA + ATP + Bicarbonate -> ADP + H+ + Malonyl-CoA + phosphate in the cytosol. Acetyl Coenzyme A Carboxylase (EC 6.4.1.2), encoded by HMPREF1390_RS10665 or HMPREF1390_RS10670.
- acyl carrier protein + Malonyl-CoA <-> CoA + Malonyl-[acyl-carrier protein] in the cytosol. Malonyl Coenzyme A-Acp Transacylase (EC 2.3.1.85), encoded by WP_002469385.1 or HMPREF1390_RS08885.
- acyl carrier protein + Acetyl-CoA <-> Acetyl-ACP + CoA in the cytosol. Acetyl Coenzyme A Acp Transacylase (EC 2.3.1.38), encoded by HMPREF1390_RS07785 and HMPREF1390_RS07780.
- H2O + Palmitoyl-CoA (n-C16:0CoA) -> CoA + H+ + Hexadecanoate (n-C16:0) in the cytosol. fatty-acid-CoA thioesterase (hexadecanoate) (EC 3.1.2.2, 3.1.2.22), encoded by WP_001831194.1.
- H2O + Stearoyl-CoA (n-C18:0CoA) -> CoA + H+ + octadecanoate (n-C18:0) in the cytosol. fatty-acid-CoA thioesterase (octadecanoate) (EC 3.1.2.2), encoded by WP_001831194.1.
- H2O + Octadecenoyl-CoA (n-C18:1CoA) -> CoA + H+ + octadecenoate (n-C18:1) in the cytosol. fatty-acid-CoA thioesterase (octadecenoate), encoded by WP_001831194.1.
- (S)-3-Hydroxyacyl-CoA + NAD+ <-> 3-Oxoacyl-CoA + H+ + NADH in the cytosol. (3S)-3-Hydroxyacyl-CoA:NAD+ oxidoreductase, encoded by HMPREF1390_RS04450 or HMPREF1390_RS02535 or EQW00_RS03020 [WP_002438397.1].
- H2O + alpha-Linolenoyl-CoA -> CoA + H+ + alpha-linolenate in the cytosol. Palmitoyl Coenzyme A Hydrolase (EC 3.1.2.2), encoded by WP_001831194.1.
- H2O + timnodonyl coenzyme A -> CoA + H+ + timnodonic acid C20:5, n-3 in the cytosol. Palmitoyl Coenzyme A Hydrolase (EC 3.1.2.2), encoded by WP_001831194.1.
- cervonyl coenzyme A + H2O -> CoA + cervonic acid, C22:6 n-3 + H+ in the cytosol. Palmitoyl Coenzyme A Hydrolase (EC 3.1.2.2), encoded by WP_001831194.1.
- H2O + linoleic coenzyme A -> CoA + H+ + linoleate in the cytosol. Palmitoyl Coenzyme A Hydrolase (EC 3.1.2.2), encoded by WP_001831194.1.
- H2O + gamma-linolenoyl-CoA(4-) -> CoA + H+ + gamma-linolenate in the cytosol. Palmitoyl Coenzyme A Hydrolase (EC 3.1.2.2), encoded by WP_001831194.1.
- dihomo-gamma-linolenyl coenzyme A + H2O -> CoA + dihomo-gamma-linolenic acid (n-6) + H+ in the cytosol. Palmitoyl Coenzyme A Hydrolase (EC 3.1.2.2), encoded by WP_001831194.1.
- arachidonoyl-CoA(4-) + H2O -> arachidonate + CoA + H+ in the cytosol. Palmitoyl Coenzyme A Hydrolase (EC 3.1.2.2), encoded by WP_001831194.1.
- O2 + Palmitoyl-CoA (n-C16:0CoA) + All-trans-Retinol -> Retinyl Palmitate + CoA + H2O in the cytosol. Palmitoyl-CoA:retinol O-acyltransferase, encoded by HMPREF1390_RS06000 or WP_002445772.1.

Genes: HMPREF1390_RS05270, HMPREF1390_RS05935, EQW00_RS10910, HMPREF1390_RS01420, HMPREF1390_RS10665, HMPREF1390_RS10670, HMPREF1390_RS07785, HMPREF1390_RS07780, WP_001831194.1, HMPREF1390_RS04450, HMPREF1390_RS02535, EQW00_RS03020, WP_002469385.1, HMPREF1390_RS08885, HMPREF1390_RS06000, WP_002445772.1

Subsystem: Fatty acid oxidation